Glycine, serine, alanine, and threonine metabolism in Salmonella enterica subsp enterica serovar Agona str 55 U 08
Subsystem of AGORA2 Salmonella enterica subsp enterica serovar Agona str 55 U 08, a genome-scale metabolic model of Salmonella enterica subsp enterica serovar Agona str 55 U 08, version 2.01. It holds 20 reactions and 35 genes.

1. aspartate kinase, irreversible
   L-aspartate + ATP => 4-Phospho-L-aspartate + ADP  (cytosol)
   Genes: 1265663.3.2630.peg or 1265663.3.2922.peg or 1265663.3.3877.peg

2. aspartate-semialdehyde dehydrogenase, EC 1.2.1.11
   L-Aspartate 4-semialdehyde + NADP+ + phosphate <=> 4-Phospho-L-aspartate + H+ + NADPH  (cytosol)
   Genes: 1265663.3.1764_2.peg

3. Choline sulfate sulfohydrolase, EC 3.1.6.6
   Choline sulfate + H2O => Choline + H+ + sulfate  (cytosol)
   Genes: SA55_RS11745

4. choline dehydrogenase, EC 1.1.1.-, 1.1.1.1
   Choline + NAD+ => betaine aldehyde + H+ + NADH  (cytosol)
   Genes: SA55_RS26575 or SA55_RS16125 or SA55_RS17045 or WP_000152567.1 or WP_000864936.1

5. homoserine dehydrogenase (NADH), EC 1.1.1.3
   L-homoserine + NAD+ <=> L-Aspartate 4-semialdehyde + H+ + NADH  (cytosol)
   Genes: 1265663.3.2630_1.peg or 1265663.3.3877_1.peg

6. homoserine dehydrogenase (NADPH), EC 1.1.1.3
   L-homoserine + NADP+ <=> L-Aspartate 4-semialdehyde + H+ + NADPH  (cytosol)
   Genes: 1265663.3.2630.peg or 1265663.3.3877.peg

7. homoserine kinase, EC 2.7.1.39
   ATP + L-homoserine => ADP + H+ + O-phosphonato-L-homoserine(2-)  (cytosol)
   Genes: 1265663.3.2629_6.peg

8. Threonine Synthase, EC 4.2.3.1
   H2O + O-phosphonato-L-homoserine(2-) => phosphate + L-threonine  (cytosol)
   Genes: 1265663.3.2628.peg

9. Threonine aldolase
   L-threonine => Acetaldehyde + Glycine  (cytosol)
   Genes: 1265663.3.1391.peg

10. glycine-cleavage complex, EC 1.4.4.2
   Glycine + H+ + Lipoylprotein => S-Aminomethyldihydrolipoylprotein + CO2  (cytosol)
   Genes: SA55_RS10895

11. glycine cleavage complex, EC 2.1.2.10
   S-Aminomethyldihydrolipoylprotein + 5,6,7,8-Tetrahydrofolate => Dihydrolipolprotein + 5,10-Methylenetetrahydrofolate + Ammonium  (cytosol)
   Genes: (SA55_RS10905 and SA55_RS10900) or (WP_001028589.1 or SA55_RS15285)

12. glycine-cleavage complex, EC 1.8.1.4
   Dihydrolipolprotein + NAD+ => H+ + Lipoylprotein + NADH  (cytosol)
   Genes: (SA55_RS10895 and SA55_RS10900) or unknown genes and SA55_RS10900) or WP_000972961.1

13. Glycine Hydroxymethyltransferase, Reversible, EC 2.1.2.1
   L-serine + 5,6,7,8-Tetrahydrofolate <=> Glycine + H2O + 5,10-Methylenetetrahydrofolate  (cytosol)
   Genes: 1265663.3.1951.peg

14. glycine C-acetyltransferase irreversible
   Acetyl-CoA + Glycine => L-2-amino-3-oxobutanoic acid + CoA  (cytosol)
   Genes: 1265663.3.1578_4.peg

15. L-threonine dehydrogenase, EC 1.1.1.103
   NAD+ + L-threonine => L-2-amino-3-oxobutanoic acid + H+ + NADH  (cytosol)
   Genes: 1265663.3.1579.peg

16. L-Threonine Deaminase, EC 4.3.1.19
   L-threonine => 2-Oxobutanoate + Ammonium  (cytosol)
   Genes: 1265663.3.4063_3.peg or 1265663.3.4335_2.peg

17. O-carbamoyl-L-serine ammonia-lyase (decarboxylating; pyruvate-forming)
   H2O + H+ + O-Carbamoyl-L-serine <=> CO2 + 2 Ammonium + Pyruvate  (cytosol)
   Genes: WP_001518989.1 or WP_000626384.1 or WP_000624277.1

18. Phosphoserine Transaminase, EC 2.6.1.52
   3-phosphonatooxypyruvate(3-) + L-glutamate => 2-Oxoglutarate + O-Phospho-L-serine  (cytosol)
   Genes: 1265663.3.3107_2.peg

19. Phosphoserine Phosphatase (L-Serine), EC 3.1.3.3
   H2O + O-Phospho-L-serine => phosphate + L-serine  (cytosol)
   Genes: 1265663.3.2652_4.peg or 1265663.3.2653_4.peg or 1265663.3.3700_4.peg

20. d_Serine deaminase, EC 4.3.1.18
   D-serine => Ammonium + Pyruvate  (cytosol)
   Genes: SA55_RS13380 or WP_000427987.1

Genes: 1265663.3.1764_2.peg, 1265663.3.2630.peg, 1265663.3.2922.peg, 1265663.3.3877.peg, SA55_RS26575, SA55_RS16125, SA55_RS17045, WP_000152567.1, WP_000864936.1, SA55_RS11745, SA55_RS10895, SA55_RS10905, SA55_RS10900, WP_001028589.1, SA55_RS15285, WP_000972961.1, 1265663.3.1951.peg, 1265663.3.1578_4.peg, 1265663.3.2630_1.peg, 1265663.3.3877_1.peg, 1265663.3.2629_6.peg, WP_001518989.1, WP_000626384.1, WP_000624277.1, 1265663.3.3107_2.peg, 1265663.3.2652_4.peg, 1265663.3.2653_4.peg, 1265663.3.3700_4.peg, SA55_RS13380, WP_000427987.1, 1265663.3.1391.peg, 1265663.3.1579.peg, 1265663.3.4063_3.peg, 1265663.3.4335_2.peg, 1265663.3.2628.peg